Protein modification in Homo sapiens
Subsystem of Generic genome-scale metabolic model of Homo sapiens (QuantitativeBiology/ai-hackathon-humangem), a genome-scale metabolic model of Homo sapiens. It holds 8 reactions and 8 genes.

reaction | equation | compartment | EC | gene rule | PMID
MAR07624: protein-omega-N-(ADP-D-ribosyl)-L-arginine ADP-ribosylhydrolase | [protein]-omega-N-(ADP-D-ribosyl)-L-arginine + H2O → [protein]-L-arginine + ADP-ribose | cytosol | 3.2.2.19 | ADPRH | -
MAR07622: Protein arginine iminohydrolase | [protein]-L-arginine + H2O → [protein]-L-citrulline + NH4+ | cytosol | 3.5.3.15 | PADI2 or PADI3 or PADI1 or PADI4 or PADI6 | -
MAR09735: [protein]-L-citrulline hydrolysis | [protein]-L-citrulline + H2O → [protein] + citrulline | cytosol | - | - | -
MAR07282: [protein] to [protein]-L-asparagine conversion | [protein] + asparagine → [protein]-L-asparagine + H2O | cytosol | - | - | -
MAR07616: [protein] to [protein]-L-tyrosine conversion | [protein] + tyrosine → [protein]-L-tyrosine + H2O | cytosol | - | - | -
MAR07619: 3'-Phosphoadenylylsulfate:protein-tyrosine O-sulfotransferase | [protein]-L-tyrosine + PAPS ⇌ [protein]-tyrosine-O-sulfate + H+ + PAP | cytosol | 2.8.2.20 | TPST2 or TPST1 | -
MAR07621: [protein] to [protein]-L-arginine conversion | [protein] + arginine → [protein]-L-arginine + H2O | cytosol | - | - | -
MAR07626: Nomega-(ADP-D-ribosyl)-L-arginine ADP-ribosylhydrolase | H2O + N(omega)-(ADP-D-ribosyl)-L-arginine → ADP-ribose + arginine | cytosol | 3.2.2.19 | ADPRH | -

Genes: TPST2, TPST1, PADI2, PADI3, PADI1, PADI4, PADI6, ADPRH